2-oxoglutarate decarboxylation to succinyl-CoA in Fragaria vesca
Subsystem of Fragaria_vesca_SEED_model (dengxiao01/model_contorl), a genome-scale metabolic model of Fragaria vesca. It holds 3 reactions and 6 genes.
The model file names no subsystems; reactions are grouped by the subsystem or pathway that their identifiers have in BiGG, VMH, KEGG or MetaCyc, so a group may be only a fragment of its pathway.

1. alpha ketoglutarate dehydrogenase m0 (rxn17746_m0), EC 1.2.4.2
   CO2 + Oxo-glutarate-dehydro-suc-DH-lipoyl -> 2-Oxoglutarate + 2 H+ + Oxo-glutarate-dehydrogenase-lipoyl  (mitochondria_0)
   Genes: mrna26661.1-v1.0-hybrid or mrna26674.1-v1.0-hybrid or mrna26673.1-v1.0-hybrid

2. RXN-7716 (rxn24411_m0), EC 1.8.1.4
   NAD + Oxo-glutarate-dehydrogenase-DH-lipoyl <-> NADH + H+ + Oxo-glutarate-dehydrogenase-lipoyl  (mitochondria_0)
   Genes: mrna05005.1-v1.0-hybrid

3. dihydrolipoyllysine residue succinyltransferase m0 (rxn25982_m0), EC 2.3.1.61
   CoA + Oxo-glutarate-dehydro-suc-DH-lipoyl -> H+ + Succinyl-CoA + Oxo-glutarate-dehydrogenase-DH-lipoyl  (mitochondria_0)
   Genes: mrna03335.1-v1.0-hybrid or mrna23955.1-v1.0-hybrid